Purine metabolism (De novo) in an organism or community that the file does not name
Subsystem of SRR9274953.asm1 (Gibbons-Lab/2021_microbiome_course_data), a genome-scale metabolic model of an organism or community that the file does not name. It holds 3 reactions and 4 genes.
The model file names no subsystems; reactions are grouped by the subsystem or pathway that their identifiers have in BiGG, VMH, KEGG or MetaCyc, so a group may be only a fragment of its pathway.

1. Phosphoribosylamine---glycine ligase (PPRGL), EC 6.3.4.13
   ATP + Glycine + 5-Phospho-beta-D-ribosylamine <-> ADP + N1-(5-Phospho-D-ribosyl)glycinamide + H+ + Phosphate  (cytosol)
   Genes: k141_473_144
   KEGG R04144; MetaNetX MNXR103139

2. Phosphoribosylformylglycinamidine cyclo-ligase (PRFGCL), EC 6.3.3.1
   ATP + 2-(Formamido)-N1-(5-phospho-D-ribosyl)acetamidine -> ADP + 5-amino-1-(5-phospho-D-ribosyl)imidazole + Phosphate + H+  (cytosol)
   Genes: k141_473_143
   Rhea 23032, 23033; MetaNetX MNXR138720

3. Phosphoribosylaminoimidazole carboxylase  ATP dependent (AIRC1)
   5-amino-1-(5-phospho-D-ribosyl)imidazole + ATP + CO2 + H2O -> 5-amino-1-(5-phospho-D-ribosyl)imidazole-4-carboxylate + ADP + 2 H+ + Phosphate  (cytosol)
   Genes: k141_473_150 and k141_473_151
   MetaNetX MNXR95643